One subsystem of AGORA2 Staphylococcus aureus subsp aureus TW20, a genome-scale metabolic model of Staphylococcus aureus subsp aureus TW20, version 2.01: 8 reactions and 9 genes.

1. 4-hydroxy-tetrahydrodipicolinate synthase
   L-Aspartate 4-semialdehyde + Pyruvate <-> 4-hydroxy-tetrahydrodipicolinate + H2O + H+  (cytosol)
   Genes: 663951.4.1488.peg

2. 4-hydroxy-tetrahydrodipicolinate reductase
   4-hydroxy-tetrahydrodipicolinate + H+ + NADH <-> H2O + NAD+ + 2,3,4,5-Tetrahydrodipicolinate  (cytosol)
   Genes: 663951.4.1489.peg

3. L,L-diaminopimelate aminotransferase (irreversible)
   L-glutamate + H2O + H+ + 2,3,4,5-Tetrahydrodipicolinate -> LL-2,6-Diaminoheptanedioate + 2-Oxoglutarate  (cytosol)
   Genes: 663951.4.1490.peg

4. diaminopimelate epimerase, EC 5.1.1.7
   LL-2,6-Diaminoheptanedioate <-> meso-2,6-Diaminoheptanedioate  (cytosol)
   Genes: SATW20_RS07515

5. diaminopimelate decarboxylase, EC 4.1.1.20
   meso-2,6-Diaminoheptanedioate + H+ -> CO2 + L-lysine  (cytosol)
   Genes: 663951.4.1793_21.peg

6. lysine decarboxylase, EC 4.1.1.18
   H+ + L-lysine -> 1,5-Diaminopentane + CO2  (cytosol)
   Genes: SATW20_RS02880

7. Acetyl-L,L-diaminopimelate aminotransferase, EC 2.6.1.-
   2-Oxoglutarate + N6-Acetyl-LL-2,6-diaminoheptanedioate <-> N Acetyl L 2 amino 6 oxopimelate + L-glutamate  (cytosol)
   Genes: 663951.4.1491.peg or 663951.4.649.peg

8. N-acetyl-L,L-diaminopimelate deacetylase irreversible
   H2O + N6-Acetyl-LL-2,6-diaminoheptanedioate -> LL-2,6-Diaminoheptanedioate + Acetate  (cytosol)
   Genes: 663951.4.1492_18.peg

Genes: 663951.4.1490.peg, 663951.4.1489.peg, 663951.4.1488.peg, 663951.4.1491.peg, 663951.4.649.peg, 663951.4.1492_18.peg, 663951.4.1793_21.peg, SATW20_RS07515, SATW20_RS02880

Subsystem: Lysine metabolism